41202.12 (emmamglass/ProbioticsAndWomensHealth): Lipoic acid metabolism
Organism: Ewingella americana
3 reactions and 4 genes.
The model file names no subsystems; reactions are grouped by the subsystem or pathway that their identifiers have in BiGG, VMH, KEGG or MetaCyc, so a group may be only a fragment of its pathway.
The model names genes by KEGG entries, such as rah:Rahaq_3211. These are probably homologs, not this organism's own genes.

reaction | equation | compartment | EC | gene rule | PMID
octanoyl-[acp]:protein N6-octanoyltransferase | Apoprotein + Octanoyl-ACP <-> Protein N6-(octanoyl)lysine + H+ + ACP | cytosol | 2.3.1.181 | rah:Rahaq_3211 or bdo:EL88_08185 | -
ATP:lipoate adenylyltransferase | (R)-Lipoic acid + ATP -> PPi + Lipoyl-AMP | cytosol | 2.7.7.63 | eame:GXP68_08350 or ece:Z5988 | -
rxn07585 | Lipoyl-AMP + Apoprotein <-> AMP + 2 H+ + Protein N6-(lipoyl)lysine | cytosol | 2.7.7.63 | eame:GXP68_08350 or ece:Z5988 | -

Genes: rah:Rahaq_3211, bdo:EL88_08185, eame:GXP68_08350, ece:Z5988